# Fructose and mannose metabolism - Burkholderia pseudomallei MSHR146
KEGG pathway bpsu00051
Organism: Burkholderia pseudomallei MSHR146 (Prokaryotes > Bacteria > Betaproteobacteria > Burkholderia)
The steps and any description are KEGG's general ones. This genome's genes are matched to them by orthology.
Class: Metabolism > Carbohydrate metabolism

[GDP-Man biosynthesis, Fru-6P => GDP-Man (module M01000, complete in this genome)]
Step 1: D-Fructose 6-phosphate <=> D-Mannose 6-phosphate. D-Mannose 6-phosphate <=> D-Fructose 6-phosphate (R00772, EC 5.3.1.8). Catalysed by mannose-1-phosphate guanylyltransferase / mannose-6-phosphate isomerase: BBN_626, BBN_5298, BBN_2945.
Step 2: D-Mannose 6-phosphate <=> D-Mannose 1-phosphate (R01818, EC 5.4.2.8). Catalysed by phosphomannomutase / phosphoglucomutase: BBN_775.
Step 3: D-Mannose 1-phosphate => GDP-mannose. GTP + D-Mannose 1-phosphate <=> Diphosphate + GDP-mannose (R00885, EC 2.7.7.13). Catalysed by mannose-1-phosphate guanylyltransferase / mannose-6-phosphate isomerase: BBN_626, BBN_5298, BBN_2945.

[GDP-D-Rha biosynthesis, GDP-Man => GDP-D-Rha (module M01018, complete in this genome)]
Step 1: GDP-mannose => GDP-4-dehydro-6-deoxy-D-mannose. GDP-mannose <=> GDP-4-dehydro-6-deoxy-D-mannose + H2O (R00888, EC 4.2.1.47). Catalysed by GDPmannose 4,6-dehydratase: gmd (BBN_5141).
Step 2: GDP-4-dehydro-6-deoxy-D-mannose <=> GDP-6-deoxy-D-mannose. GDP-6-deoxy-D-mannose + NAD+ <=> GDP-4-dehydro-6-deoxy-D-mannose + NADH + H+ (R03397, EC 1.1.1.281). Catalysed by GDP-4-dehydro-6-deoxy-D-mannose reductase: BBN_640. Alternatively: GDP-6-deoxy-D-mannose + NADP+ <=> GDP-4-dehydro-6-deoxy-D-mannose + NADPH + H+ (R03399, EC 1.1.1.281). Catalysed by GDP-4-dehydro-6-deoxy-D-mannose reductase: BBN_640.

[GDP-6-deoxy-Tal biosynthesis, GDP-Man => GDP-6-deoxy-Tal (module M01019, complete in this genome)]
Step 1: GDP-mannose => GDP-4-dehydro-6-deoxy-D-mannose. Reaction R00888 (gmd), as in step 1 of module M01018.
Step 2: GDP-4-dehydro-6-deoxy-D-mannose => GDP-6-deoxy-D-talose. GDP-6-deoxy-D-talose + NAD+ <=> GDP-4-dehydro-6-deoxy-D-mannose + NADH + H+ (R03396, EC 1.1.1.135). Catalysed by GDP-6-deoxy-D-talose 4-dehydrogenase: BBN_5143. Alternatively: GDP-6-deoxy-D-talose + NADP+ <=> GDP-4-dehydro-6-deoxy-D-mannose + NADPH + H+ (R03398, EC 1.1.1.135). Catalysed by GDP-6-deoxy-D-talose 4-dehydrogenase: BBN_5143.

[Further reactions]
D-Fructose => D-Fructose 6-phosphate. ATP + D-Fructose <=> ADP + D-Fructose 6-phosphate (R00760, EC 2.7.1.4). Catalysed by fructokinase: BBN_2744, BBN_3228.
D-Fructose 6-phosphate => D-Fructose 1,6-bisphosphate. ATP + D-Fructose 6-phosphate <=> ADP + D-Fructose 1,6-bisphosphate (R00756, EC 2.7.1.11). Catalysed by 6-phosphofructokinase 2: BBN_5424.
D-Fructose 1,6-bisphosphate => D-Fructose 6-phosphate. D-Fructose 1,6-bisphosphate + H2O <=> D-Fructose 6-phosphate + Orthophosphate (R00762, EC 3.1.3.11). Catalysed by fructose-1,6-bisphosphatase I: BBN_884.
D-Fructose 1,6-bisphosphate <=> D-Glyceraldehyde 3-phosphate. D-Fructose 1,6-bisphosphate <=> Glycerone phosphate + D-Glyceraldehyde 3-phosphate (R01068, EC 4.1.2.13). Catalysed by fructose-bisphosphate aldolase, class II: fba (BBN_2774).
D-Glyceraldehyde 3-phosphate <=> Glycerone phosphate (R01015, EC 5.3.1.1). Catalysed by triosephosphate isomerase (TIM): tpiA (BBN_2375).
D-Fructose 1-phosphate <=> Glycerone phosphate + D-Glyceraldehyde (R02568, EC 4.1.2.13). Catalysed by fructose-bisphosphate aldolase, class II: fba.
D-Glyceraldehyde => D-Glyceraldehyde 3-phosphate. ATP + D-Glyceraldehyde <=> ADP + D-Glyceraldehyde 3-phosphate (R01059, EC 2.7.1.28). Catalysed by triose/dihydroxyacetone kinase / FAD-AMP lyase (cyclizing): dak (BBN_1618).
D-Mannose => D-Mannose 6-phosphate. Protein N(pi)-phospho-L-histidine + D-Mannose <=> Protein histidine + D-Mannose 6-phosphate (R02630, EC 2.7.1.191). Catalysed by mannose PTS system EIIA component: BBN_3093.
Fructan => D-Fructose. Fructan(n+1) + H2O <=> D-Fructose + Fructan(n) (R00879, EC 3.2.1.80). Catalysed by fructan beta-fructosidase: BBN_3942.
2,4-Diketo-3-deoxy-L-fuconate => (S)-Lactate. 2,4-Diketo-3-deoxy-L-fuconate + H2O <=> (S)-Lactate + Pyruvate (R10691, EC 3.7.1.26). Catalysed by 2,4-didehydro-3-deoxy-L-rhamnonate hydrolase: BBN_4247.
L-Sorbose => D-Sorbitol. D-Sorbitol + FAD <=> FADH2 + L-Sorbose (R02925, EC 1.1.99.21). Catalysed by D-sorbitol/glycerol dehydrogenase (acceptor) large subunit: polS (BBN_2745).
D-Sorbitol <=> D-Fructose. D-Sorbitol + NAD+ <=> D-Fructose + NADH + H+ (R00875, EC 1.1.1.-). Catalysed by galactitol 2-dehydrogenase / sorbitol dehydrogenase: polS.
L-Fuculose 1-phosphate => (S)-Lactaldehyde + Glycerone phosphate. L-Fuculose 1-phosphate <=> Glycerone phosphate + (S)-Lactaldehyde (R02262, EC 4.1.2.17). Catalysed by L-fuculose-phosphate aldolase: BBN_2631.
D-Allose 6-phosphate <=> D-Allulose 6-phosphate (R09030, EC 5.3.1.6). Catalysed by ribose 5-phosphate isomerase B: rpiB (BBN_3640).
L-Fucose => L-Fucono-1,5-lactone. L-Fucose + NAD+ <=> L-Fucono-1,5-lactone + NADH + H+ (R08926, EC 1.1.1.122). Catalysed by D-threo-aldose 1-dehydrogenase: pld1 (BBN_4189).
L-Fucono-1,5-lactone => L-Fuconate. L-Fucono-1,5-lactone + H2O <=> L-Fuconate (R10689, EC 3.1.1.120). Catalysed by L-fucono-1,5-lactonase: BBN_4245, BBN_4190.
2-Dehydro-3-deoxy-L-fuconate => 2,4-Diketo-3-deoxy-L-fuconate. 2-Dehydro-3-deoxy-L-fuconate + NAD+ <=> 2,4-Diketo-3-deoxy-L-fuconate + NADH + H+ (R10690, EC 1.1.1.434). Catalysed by 2-dehydro-3-deoxy-L-fuconate 4-dehydrogenase: BBN_4246, BBN_4191.
beta-L-Fucopyranose => L-Fucono-1,5-lactone. beta-L-Fucopyranose + NADP+ <=> L-Fucono-1,5-lactone + NADPH + H+ (R13105, EC 1.1.1.435). Catalysed by L-fucose dehydrogenase: BBN_4248.
Mannitol <=> D-Fructose. Mannitol + NAD+ <=> D-Fructose + NADH + H+ (R00868, EC 1.1.1.11). Catalysed by D-arabinitol 4-dehydrogenase: BBN_2731.

[Modules complete in this genome]
GDP-Man biosynthesis, Fru-6P => GDP-Man (M01000)
GDP-D-Rha biosynthesis, GDP-Man => GDP-D-Rha (M01018)
GDP-6-deoxy-Tal biosynthesis, GDP-Man => GDP-6-deoxy-Tal (M01019)
